Metabolic pathways - Burkholderia sp. YI23 (part 1 of 10)
KEGG pathway byi01100
Organism: Burkholderia sp. YI23 (Prokaryotes > Bacteria > Betaproteobacteria > Burkholderia)
Genes are placed on KEGG's reference pathway by orthology. The organism may not use every step.
Class: Pathway map

Fatty acid biosynthesis, elongation (module M00083, complete in this genome):
1. Acetyl-[acyl-carrier protein] + Malonyl-[acyl-carrier protein] <=> Acetoacetyl-[acp]. Acetyl-[acyl-carrier protein] + Malonyl-[acyl-carrier protein] <=> Acetoacetyl-[acp] + CO2 + Acyl-carrier protein (R04355, EC 2.3.1.179, 2.3.1.41). Catalysed by 3-oxoacyl-[acyl-carrier-protein] synthase I: BYI23_D001680, BYI23_D004450; 3-oxoacyl-[acyl-carrier-protein] synthase II: BYI23_A019030.
2. Acetoacetyl-[acp] <=> (3R)-3-Hydroxybutanoyl-[acyl-carrier protein]. (3R)-3-Hydroxybutanoyl-[acyl-carrier protein] + NADP+ <=> Acetoacetyl-[acp] + NADPH + H+ (R04533, EC 1.1.1.100). Catalysed by 3-oxoacyl-[acyl-carrier protein] reductase: BYI23_A008390, BYI23_A016070, BYI23_A019050, BYI23_A020170, BYI23_B000210, BYI23_B004890, BYI23_B005890, BYI23_C002750, BYI23_C004680, BYI23_C007490, BYI23_C010110, BYI23_C012080, BYI23_D004540, BYI23_D005750, BYI23_D008610, BYI23_D008690, BYI23_D008770, BYI23_D012620.
3. (3R)-3-Hydroxybutanoyl-[acyl-carrier protein] <=> But-2-enoyl-[acyl-carrier protein]. (3R)-3-Hydroxybutanoyl-[acyl-carrier protein] <=> But-2-enoyl-[acyl-carrier protein] + H2O (R04428, EC 4.2.1.59). Catalysed by 3-hydroxyacyl-[acyl-carrier-protein] dehydratase: fabZ (BYI23_A010700).
4. But-2-enoyl-[acyl-carrier protein] <=> Butyryl-[acp]. Butyryl-[acp] + NAD+ <=> But-2-enoyl-[acyl-carrier protein] + NADH + H+ (R04429, EC 1.3.1.9). Catalysed by enoyl-[acyl-carrier protein] reductase I: BYI23_A017160, BYI23_D002740. Alternatively: Butyryl-[acp] + NADP+ <=> But-2-enoyl-[acyl-carrier protein] + NADPH + H+ (R04430, EC 1.3.1.10). Catalysed by enoyl-[acyl-carrier protein] reductase I: BYI23_A017160, BYI23_D002740.
5. Butyryl-[acp] + Malonyl-[acyl-carrier protein] <=> 3-Oxohexanoyl-[acp]. Butyryl-[acp] + Malonyl-[acyl-carrier protein] <=> 3-Oxohexanoyl-[acp] + CO2 + Acyl-carrier protein (R04952, EC 2.3.1.179, 2.3.1.41). Catalysed by 3-oxoacyl-[acyl-carrier-protein] synthase I: BYI23_D001680, BYI23_D004450; 3-oxoacyl-[acyl-carrier-protein] synthase II: BYI23_A019030.
6. 3-Oxohexanoyl-[acp] <=> (3R)-3-Hydroxyhexanoyl-[acyl-carrier protein]. (3R)-3-Hydroxyhexanoyl-[acyl-carrier protein] + NADP+ <=> 3-Oxohexanoyl-[acp] + NADPH + H+ (R04953, EC 1.1.1.100). Catalysed by 3-oxoacyl-[acyl-carrier protein] reductase: BYI23_A008390, BYI23_A016070, BYI23_A019050, BYI23_A020170, BYI23_B000210, BYI23_B004890, BYI23_B005890, BYI23_C002750, BYI23_C004680, BYI23_C007490, BYI23_C010110, BYI23_C012080, BYI23_D004540, BYI23_D005750, BYI23_D008610, BYI23_D008690, BYI23_D008770, BYI23_D012620.
7. (3R)-3-Hydroxyhexanoyl-[acyl-carrier protein] <=> trans-Hex-2-enoyl-[acp]. (3R)-3-Hydroxyhexanoyl-[acyl-carrier protein] <=> trans-Hex-2-enoyl-[acp] + H2O (R04954, EC 4.2.1.59). Catalysed by 3-hydroxyacyl-[acyl-carrier-protein] dehydratase: fabZ.
8. trans-Hex-2-enoyl-[acp] <=> Hexanoyl-[acp]. Hexanoyl-[acp] + NAD+ <=> trans-Hex-2-enoyl-[acp] + NADH + H+ (R04955, EC 1.3.1.9). Catalysed by enoyl-[acyl-carrier protein] reductase I: BYI23_A017160, BYI23_D002740. Alternatively: Hexanoyl-[acp] + NADP+ <=> trans-Hex-2-enoyl-[acp] + NADPH + H+ (R04956, EC 1.3.1.10). Catalysed by enoyl-[acyl-carrier protein] reductase I: BYI23_A017160, BYI23_D002740.
9. Hexanoyl-[acp] + Malonyl-[acyl-carrier protein] <=> 3-Oxooctanoyl-[acp]. Hexanoyl-[acp] + Malonyl-[acyl-carrier protein] <=> 3-Oxooctanoyl-[acp] + CO2 + Acyl-carrier protein (R04957, EC 2.3.1.179, 2.3.1.41). Catalysed by 3-oxoacyl-[acyl-carrier-protein] synthase I: BYI23_D001680, BYI23_D004450; 3-oxoacyl-[acyl-carrier-protein] synthase II: BYI23_A019030.
10. 3-Oxooctanoyl-[acp] <=> (3R)-3-Hydroxyoctanoyl-[acyl-carrier protein]. (3R)-3-Hydroxyoctanoyl-[acyl-carrier protein] + NADP+ <=> 3-Oxooctanoyl-[acp] + NADPH + H+ (R04536, EC 1.1.1.100). Catalysed by 3-oxoacyl-[acyl-carrier protein] reductase: BYI23_A008390, BYI23_A016070, BYI23_A019050, BYI23_A020170, BYI23_B000210, BYI23_B004890, BYI23_B005890, BYI23_C002750, BYI23_C004680, BYI23_C007490, BYI23_C010110, BYI23_C012080, BYI23_D004540, BYI23_D005750, BYI23_D008610, BYI23_D008690, BYI23_D008770, BYI23_D012620.
11. (3R)-3-Hydroxyoctanoyl-[acyl-carrier protein] <=> trans-Oct-2-enoyl-[acp]. (3R)-3-Hydroxyoctanoyl-[acyl-carrier protein] <=> trans-Oct-2-enoyl-[acp] + H2O (R04537, EC 4.2.1.59). Catalysed by 3-hydroxyacyl-[acyl-carrier-protein] dehydratase: fabZ.
12. trans-Oct-2-enoyl-[acp] <=> Octanoyl-[acp]. Octanoyl-[acp] + NAD+ <=> trans-Oct-2-enoyl-[acp] + NADH + H+ (R04958, EC 1.3.1.9). Catalysed by enoyl-[acyl-carrier protein] reductase I: BYI23_A017160, BYI23_D002740. Alternatively: Octanoyl-[acp] + NADP+ <=> trans-Oct-2-enoyl-[acp] + NADPH + H+ (R04959, EC 1.3.1.10). Catalysed by enoyl-[acyl-carrier protein] reductase I: BYI23_A017160, BYI23_D002740.
13. Octanoyl-[acp] + Malonyl-[acyl-carrier protein] <=> 3-Oxodecanoyl-[acp]. Octanoyl-[acp] + Malonyl-[acyl-carrier protein] <=> 3-Oxodecanoyl-[acp] + CO2 + Acyl-carrier protein (R04960, EC 2.3.1.179, 2.3.1.41). Catalysed by 3-oxoacyl-[acyl-carrier-protein] synthase I: BYI23_D001680, BYI23_D004450; 3-oxoacyl-[acyl-carrier-protein] synthase II: BYI23_A019030.
14. 3-Oxodecanoyl-[acp] <=> (3R)-3-Hydroxydecanoyl-[acyl-carrier protein]. (3R)-3-Hydroxydecanoyl-[acyl-carrier protein] + NADP+ <=> 3-Oxodecanoyl-[acp] + NADPH (R04534, EC 1.1.1.100). Catalysed by 3-oxoacyl-[acyl-carrier protein] reductase: BYI23_A008390, BYI23_A016070, BYI23_A019050, BYI23_A020170, BYI23_B000210, BYI23_B004890, BYI23_B005890, BYI23_C002750, BYI23_C004680, BYI23_C007490, BYI23_C010110, BYI23_C012080, BYI23_D004540, BYI23_D005750, BYI23_D008610, BYI23_D008690, BYI23_D008770, BYI23_D012620.
15. (3R)-3-Hydroxydecanoyl-[acyl-carrier protein] <=> trans-Dec-2-enoyl-[acp]. (3R)-3-Hydroxydecanoyl-[acyl-carrier protein] <=> trans-Dec-2-enoyl-[acp] + H2O (R04535, EC 4.2.1.59). Catalysed by 3-hydroxyacyl-[acyl-carrier-protein] dehydratase: fabZ.
16. trans-Dec-2-enoyl-[acp] <=> Decanoyl-[acp]. Decanoyl-[acp] + NAD+ <=> trans-Dec-2-enoyl-[acp] + NADH + H+ (R04961, EC 1.3.1.9). Catalysed by enoyl-[acyl-carrier protein] reductase I: BYI23_A017160, BYI23_D002740. Alternatively: Decanoyl-[acp] + NADP+ <=> trans-Dec-2-enoyl-[acp] + NADPH + H+ (R04962, EC 1.3.1.10). Catalysed by enoyl-[acyl-carrier protein] reductase I: BYI23_A017160, BYI23_D002740.
17. Decanoyl-[acp] + Malonyl-[acyl-carrier protein] <=> 3-Oxododecanoyl-[acp]. Decanoyl-[acp] + Malonyl-[acyl-carrier protein] <=> 3-Oxododecanoyl-[acp] + CO2 + Acyl-carrier protein (R04963, EC 2.3.1.179, 2.3.1.41). Catalysed by 3-oxoacyl-[acyl-carrier-protein] synthase I: BYI23_D001680, BYI23_D004450; 3-oxoacyl-[acyl-carrier-protein] synthase II: BYI23_A019030.
18. 3-Oxododecanoyl-[acp] <=> (3R)-3-Hydroxydodecanoyl-[acyl-carrier protein]. (3R)-3-Hydroxydodecanoyl-[acyl-carrier protein] + NADP+ <=> 3-Oxododecanoyl-[acp] + NADPH + H+ (R04964, EC 1.1.1.100). Catalysed by 3-oxoacyl-[acyl-carrier protein] reductase: BYI23_A008390, BYI23_A016070, BYI23_A019050, BYI23_A020170, BYI23_B000210, BYI23_B004890, BYI23_B005890, BYI23_C002750, BYI23_C004680, BYI23_C007490, BYI23_C010110, BYI23_C012080, BYI23_D004540, BYI23_D005750, BYI23_D008610, BYI23_D008690, BYI23_D008770, BYI23_D012620.
19. (3R)-3-Hydroxydodecanoyl-[acyl-carrier protein] <=> trans-Dodec-2-enoyl-[acp]. (3R)-3-Hydroxydodecanoyl-[acyl-carrier protein] <=> trans-Dodec-2-enoyl-[acp] + H2O (R04965, EC 4.2.1.59). Catalysed by 3-hydroxyacyl-[acyl-carrier-protein] dehydratase: fabZ.
20. trans-Dodec-2-enoyl-[acp] <=> Dodecanoyl-[acyl-carrier protein]. Dodecanoyl-[acyl-carrier protein] + NAD+ <=> trans-Dodec-2-enoyl-[acp] + NADH + H+ (R04724, EC 1.3.1.9). Catalysed by enoyl-[acyl-carrier protein] reductase I: BYI23_A017160, BYI23_D002740. Alternatively: Dodecanoyl-[acyl-carrier protein] + NADP+ <=> trans-Dodec-2-enoyl-[acp] + NADPH + H+ (R04725, EC 1.3.1.10). Catalysed by enoyl-[acyl-carrier protein] reductase I: BYI23_A017160, BYI23_D002740.
21. Dodecanoyl-[acyl-carrier protein] + Malonyl-[acyl-carrier protein] <=> 3-Oxotetradecanoyl-[acp]. Dodecanoyl-[acyl-carrier protein] + Malonyl-[acyl-carrier protein] <=> 3-Oxotetradecanoyl-[acp] + CO2 + Acyl-carrier protein (R04726, EC 2.3.1.179, 2.3.1.41). Catalysed by 3-oxoacyl-[acyl-carrier-protein] synthase I: BYI23_D001680, BYI23_D004450; 3-oxoacyl-[acyl-carrier-protein] synthase II: BYI23_A019030.
22. 3-Oxotetradecanoyl-[acp] <=> (3R)-3-Hydroxytetradecanoyl-[acyl-carrier protein]. (3R)-3-Hydroxytetradecanoyl-[acyl-carrier protein] + NADP+ <=> 3-Oxotetradecanoyl-[acp] + NADPH + H+ (R04566, EC 1.1.1.100). Catalysed by 3-oxoacyl-[acyl-carrier protein] reductase: BYI23_A008390, BYI23_A016070, BYI23_A019050, BYI23_A020170, BYI23_B000210, BYI23_B004890, BYI23_B005890, BYI23_C002750, BYI23_C004680, BYI23_C007490, BYI23_C010110, BYI23_C012080, BYI23_D004540, BYI23_D005750, BYI23_D008610, BYI23_D008690, BYI23_D008770, BYI23_D012620.
23. (3R)-3-Hydroxytetradecanoyl-[acyl-carrier protein] <=> trans-Tetradec-2-enoyl-[acp]. (3R)-3-Hydroxytetradecanoyl-[acyl-carrier protein] <=> trans-Tetradec-2-enoyl-[acp] + H2O (R04568, EC 4.2.1.59). Catalysed by 3-hydroxyacyl-[acyl-carrier-protein] dehydratase: fabZ.
24. trans-Tetradec-2-enoyl-[acp] <=> Tetradecanoyl-[acp]. Tetradecanoyl-[acp] + NAD+ <=> trans-Tetradec-2-enoyl-[acp] + NADH + H+ (R04966, EC 1.3.1.9). Catalysed by enoyl-[acyl-carrier protein] reductase I: BYI23_A017160, BYI23_D002740. Alternatively: Tetradecanoyl-[acp] + NADP+ <=> trans-Tetradec-2-enoyl-[acp] + NADPH + H+ (R04967, EC 1.3.1.10). Catalysed by enoyl-[acyl-carrier protein] reductase I: BYI23_A017160, BYI23_D002740.
25. Tetradecanoyl-[acp] + Malonyl-[acyl-carrier protein] <=> 3-Oxohexadecanoyl-[acp]. Tetradecanoyl-[acp] + Malonyl-[acyl-carrier protein] <=> 3-Oxohexadecanoyl-[acp] + CO2 + Acyl-carrier protein (R04968, EC 2.3.1.179, 2.3.1.41). Catalysed by 3-oxoacyl-[acyl-carrier-protein] synthase I: BYI23_D001680, BYI23_D004450; 3-oxoacyl-[acyl-carrier-protein] synthase II: BYI23_A019030.
26. 3-Oxohexadecanoyl-[acp] <=> (3R)-3-Hydroxypalmitoyl-[acyl-carrier protein]. (3R)-3-Hydroxypalmitoyl-[acyl-carrier protein] + NADP+ <=> 3-Oxohexadecanoyl-[acp] + NADPH + H+ (R04543, EC 1.1.1.100). Catalysed by 3-oxoacyl-[acyl-carrier protein] reductase: BYI23_A008390, BYI23_A016070, BYI23_A019050, BYI23_A020170, BYI23_B000210, BYI23_B004890, BYI23_B005890, BYI23_C002750, BYI23_C004680, BYI23_C007490, BYI23_C010110, BYI23_C012080, BYI23_D004540, BYI23_D005750, BYI23_D008610, BYI23_D008690, BYI23_D008770, BYI23_D012620.
27. (3R)-3-Hydroxypalmitoyl-[acyl-carrier protein] <=> trans-Hexadec-2-enoyl-[acp]. (3R)-3-Hydroxypalmitoyl-[acyl-carrier protein] <=> trans-Hexadec-2-enoyl-[acp] + H2O (R04544, EC 4.2.1.59). Catalysed by 3-hydroxyacyl-[acyl-carrier-protein] dehydratase: fabZ.
28. trans-Hexadec-2-enoyl-[acp] <=> Hexadecanoyl-[acp]. Hexadecanoyl-[acp] + NAD+ <=> trans-Hexadec-2-enoyl-[acp] + NADH + H+ (R04969, EC 1.3.1.9). Catalysed by enoyl-[acyl-carrier protein] reductase I: BYI23_A017160, BYI23_D002740. Alternatively: Hexadecanoyl-[acp] + NADP+ <=> trans-Hexadec-2-enoyl-[acp] + NADPH + H+ (R04970, EC 1.3.1.10). Catalysed by enoyl-[acyl-carrier protein] reductase I: BYI23_A017160, BYI23_D002740.

beta-Oxidation (module M00087, complete in this genome):
1. Palmitoyl-CoA <=> trans-Hexadec-2-enoyl-CoA. Palmitoyl-CoA + FAD <=> trans-Hexadec-2-enoyl-CoA + FADH2 (R01279, EC 1.3.8.7, 1.3.8.8, 1.3.99.-). Catalysed by acyl-CoA dehydrogenase: BYI23_A016830, BYI23_B008690, BYI23_C005920, BYI23_C007140, BYI23_D000290, BYI23_D004120, BYI23_D006040, BYI23_D006090; long-chain-acyl-CoA dehydrogenase: BYI23_D008570; acyl-CoA dehydrogenase: BYI23_A016060.
2. trans-Hexadec-2-enoyl-CoA <=> (S)-3-Hydroxyhexadecanoyl-CoA. (S)-3-Hydroxyhexadecanoyl-CoA <=> trans-Hexadec-2-enoyl-CoA + H2O (R04738, EC 4.2.1.17). Catalysed by enoyl-CoA hydratase: BYI23_A023040, BYI23_C008090.
3. (S)-3-Hydroxyhexadecanoyl-CoA <=> 3-Oxopalmitoyl-CoA. (S)-3-Hydroxyhexadecanoyl-CoA + NAD+ <=> 3-Oxopalmitoyl-CoA + NADH + H+ (R04737, EC 1.1.1.35). Catalysed by 3-hydroxyacyl-CoA dehydrogenase: BYI23_A003080, BYI23_A012360, BYI23_C009490.
4. 3-Oxopalmitoyl-CoA <=> Tetradecanoyl-CoA + Acetyl-CoA. Tetradecanoyl-CoA + Acetyl-CoA <=> CoA + 3-Oxopalmitoyl-CoA (R03991, EC 2.3.1.16). Catalysed by acetyl-CoA acyltransferase: BYI23_A003090.
5. Tetradecanoyl-CoA <=> trans-Tetradec-2-enoyl-CoA. Tetradecanoyl-CoA + FAD <=> trans-Tetradec-2-enoyl-CoA + FADH2 (R03990, EC 1.3.8.7, 1.3.8.8, 1.3.99.-). Catalysed by acyl-CoA dehydrogenase: BYI23_A016830, BYI23_B008690, BYI23_C005920, BYI23_C007140, BYI23_D000290, BYI23_D004120, BYI23_D006040, BYI23_D006090; long-chain-acyl-CoA dehydrogenase: BYI23_D008570; acyl-CoA dehydrogenase: BYI23_A016060.
6. trans-Tetradec-2-enoyl-CoA <=> (S)-3-Hydroxytetradecanoyl-CoA. (S)-3-Hydroxytetradecanoyl-CoA <=> trans-Tetradec-2-enoyl-CoA + H2O (R04740, EC 4.2.1.17). Catalysed by enoyl-CoA hydratase: BYI23_A023040, BYI23_C008090.
7. (S)-3-Hydroxytetradecanoyl-CoA <=> 3-Oxotetradecanoyl-CoA. (S)-3-Hydroxytetradecanoyl-CoA + NAD+ <=> 3-Oxotetradecanoyl-CoA + NADH (R04739, EC 1.1.1.35). Catalysed by 3-hydroxyacyl-CoA dehydrogenase: BYI23_A003080, BYI23_A012360, BYI23_C009490.
8. 3-Oxotetradecanoyl-CoA <=> Lauroyl-CoA + Acetyl-CoA. Lauroyl-CoA + Acetyl-CoA <=> CoA + 3-Oxotetradecanoyl-CoA (R03858, EC 2.3.1.16). Catalysed by acetyl-CoA acyltransferase: BYI23_A003090.
9. Lauroyl-CoA <=> 2-trans-Dodecenoyl-CoA. Lauroyl-CoA + FAD <=> 2-trans-Dodecenoyl-CoA + FADH2 (R03857, EC 1.3.8.7, 1.3.8.8, 1.3.99.-). Catalysed by acyl-CoA dehydrogenase: BYI23_A016830, BYI23_B008690, BYI23_C005920, BYI23_C007140, BYI23_D000290, BYI23_D004120, BYI23_D006040, BYI23_D006090; long-chain-acyl-CoA dehydrogenase: BYI23_D008570; acyl-CoA dehydrogenase: BYI23_A016060.
10. 2-trans-Dodecenoyl-CoA <=> (S)-3-Hydroxydodecanoyl-CoA. (S)-3-Hydroxydodecanoyl-CoA <=> 2-trans-Dodecenoyl-CoA + H2O (R04170, EC 4.2.1.17). Catalysed by enoyl-CoA hydratase: BYI23_A023040, BYI23_C008090.
11. (S)-3-Hydroxydodecanoyl-CoA <=> 3-Oxododecanoyl-CoA. (S)-3-Hydroxydodecanoyl-CoA + NAD+ <=> 3-Oxododecanoyl-CoA + NADH + H+ (R04741, EC 1.1.1.35). Catalysed by 3-hydroxyacyl-CoA dehydrogenase: BYI23_A003080, BYI23_A012360, BYI23_C009490.
12. 3-Oxododecanoyl-CoA <=> Decanoyl-CoA + Acetyl-CoA. Decanoyl-CoA + Acetyl-CoA <=> CoA + 3-Oxododecanoyl-CoA (R04742, EC 2.3.1.16). Catalysed by acetyl-CoA acyltransferase: BYI23_A003090.
13. Decanoyl-CoA <=> trans-Dec-2-enoyl-CoA. Decanoyl-CoA + FAD <=> trans-Dec-2-enoyl-CoA + FADH2 (R04754, EC 1.3.8.7, 1.3.8.8, 1.3.99.-). Catalysed by acyl-CoA dehydrogenase: BYI23_A016830, BYI23_B008690, BYI23_C005920, BYI23_C007140, BYI23_D000290, BYI23_D004120, BYI23_D006040, BYI23_D006090; long-chain-acyl-CoA dehydrogenase: BYI23_D008570; acyl-CoA dehydrogenase: BYI23_A016060.
14. trans-Dec-2-enoyl-CoA <=> (S)-Hydroxydecanoyl-CoA. (S)-Hydroxydecanoyl-CoA <=> trans-Dec-2-enoyl-CoA + H2O (R04744, EC 4.2.1.17). Catalysed by enoyl-CoA hydratase: BYI23_A023040, BYI23_C008090.
15. (S)-Hydroxydecanoyl-CoA <=> 3-Oxodecanoyl-CoA. (S)-Hydroxydecanoyl-CoA + NAD+ <=> 3-Oxodecanoyl-CoA + NADH + H+ (R04743, EC 1.1.1.35). Catalysed by 3-hydroxyacyl-CoA dehydrogenase: BYI23_A003080, BYI23_A012360, BYI23_C009490.
16. 3-Oxodecanoyl-CoA <=> Octanoyl-CoA + Acetyl-CoA. Octanoyl-CoA + Acetyl-CoA <=> CoA + 3-Oxodecanoyl-CoA (R03778, EC 2.3.1.16). Catalysed by acetyl-CoA acyltransferase: BYI23_A003090.
17. Octanoyl-CoA <=> trans-Oct-2-enoyl-CoA. Octanoyl-CoA + FAD <=> trans-Oct-2-enoyl-CoA + FADH2 (R03777, EC 1.3.8.7, 1.3.8.8, 1.3.99.-). Catalysed by acyl-CoA dehydrogenase: BYI23_A016830, BYI23_B008690, BYI23_C005920, BYI23_C007140, BYI23_D000290, BYI23_D004120, BYI23_D006040, BYI23_D006090; long-chain-acyl-CoA dehydrogenase: BYI23_D008570; acyl-CoA dehydrogenase: BYI23_A016060.
18. trans-Oct-2-enoyl-CoA <=> (S)-3-Hydroxyoctanoyl-CoA. (S)-3-Hydroxyoctanoyl-CoA <=> trans-Oct-2-enoyl-CoA + H2O (R04746, EC 4.2.1.17). Catalysed by enoyl-CoA hydratase: BYI23_A023040, BYI23_C008090.
19. (S)-3-Hydroxyoctanoyl-CoA <=> 3-Oxooctanoyl-CoA. (S)-3-Hydroxyoctanoyl-CoA + NAD+ <=> 3-Oxooctanoyl-CoA + NADH + H+ (R04745, EC 1.1.1.35). Catalysed by 3-hydroxyacyl-CoA dehydrogenase: BYI23_A003080, BYI23_A012360, BYI23_C009490.
20. 3-Oxooctanoyl-CoA <=> Hexanoyl-CoA + Acetyl-CoA. Hexanoyl-CoA + Acetyl-CoA <=> CoA + 3-Oxooctanoyl-CoA (R04747, EC 2.3.1.16). Catalysed by acetyl-CoA acyltransferase: BYI23_A003090.
21. Hexanoyl-CoA <=> trans-Hex-2-enoyl-CoA. Hexanoyl-CoA + FAD <=> trans-Hex-2-enoyl-CoA + FADH2 (R04751, EC 1.3.8.7, 1.3.8.8, 1.3.99.-). Catalysed by acyl-CoA dehydrogenase: BYI23_A016830, BYI23_B008690, BYI23_C005920, BYI23_C007140, BYI23_D000290, BYI23_D004120, BYI23_D006040, BYI23_D006090; long-chain-acyl-CoA dehydrogenase: BYI23_D008570; acyl-CoA dehydrogenase: BYI23_A016060.
22. trans-Hex-2-enoyl-CoA <=> (S)-Hydroxyhexanoyl-CoA. (S)-Hydroxyhexanoyl-CoA <=> trans-Hex-2-enoyl-CoA + H2O (R04749, EC 4.2.1.17). Catalysed by enoyl-CoA hydratase: BYI23_A023040, BYI23_C008090.
23. (S)-Hydroxyhexanoyl-CoA <=> 3-Oxohexanoyl-CoA. (S)-Hydroxyhexanoyl-CoA + NAD+ <=> 3-Oxohexanoyl-CoA + NADH + H+ (R04748, EC 1.1.1.35). Catalysed by 3-hydroxyacyl-CoA dehydrogenase: BYI23_A003080, BYI23_A012360, BYI23_C009490.
24. 3-Oxohexanoyl-CoA <=> Butanoyl-CoA + Acetyl-CoA. Acetyl-CoA + Butanoyl-CoA <=> CoA + 3-Oxohexanoyl-CoA (R01177, EC 2.3.1.16, 2.3.1.9). Catalysed by acetyl-CoA C-acetyltransferase: BYI23_A000880, BYI23_A012380, BYI23_A015160, BYI23_A015240, BYI23_A016090, BYI23_C001360, BYI23_D005760, BYI23_D011250, BYI23_F000590; acetyl-CoA acyltransferase: BYI23_A003090.
25. Butanoyl-CoA <=> Crotonoyl-CoA. Butanoyl-CoA + FAD <=> FADH2 + Crotonoyl-CoA (R01175, EC 1.3.8.7, 1.3.99.-). Catalysed by acyl-CoA dehydrogenase: BYI23_A016830, BYI23_B008690, BYI23_C005920, BYI23_C007140, BYI23_D000290, BYI23_D004120, BYI23_D006040, BYI23_D006090; acyl-CoA dehydrogenase: BYI23_A016060.
26. Crotonoyl-CoA <=> (S)-3-Hydroxybutanoyl-CoA. (S)-3-Hydroxybutanoyl-CoA <=> Crotonoyl-CoA + H2O (R03026, EC 4.2.1.150, 4.2.1.17). Catalysed by enoyl-CoA hydratase: BYI23_A023040, BYI23_C008090; short-chain-enoyl-CoA hydratase: BYI23_C000760, BYI23_C000810, BYI23_D007740.
27. (S)-3-Hydroxybutanoyl-CoA <=> Acetoacetyl-CoA. (S)-3-Hydroxybutanoyl-CoA + NAD+ <=> Acetoacetyl-CoA + NADH + H+ (R01975, EC 1.1.1.35). Catalysed by 3-hydroxyacyl-CoA dehydrogenase: BYI23_A003080, BYI23_A012360, BYI23_C009490.
28. Acetoacetyl-CoA <=> Acetyl-CoA. 2 Acetyl-CoA <=> CoA + Acetoacetyl-CoA (R00238, EC 2.3.1.16, 2.3.1.9). Catalysed by acetyl-CoA C-acetyltransferase: BYI23_A000880, BYI23_A012380, BYI23_A015160, BYI23_A015240, BYI23_A016090, BYI23_C001360, BYI23_D005760, BYI23_D011250, BYI23_F000590; acetyl-CoA acyltransferase: BYI23_A003090.

Reductive pentose phosphate cycle (Calvin cycle) (module M00165, complete in this genome):
1. CO2 + D-Ribulose 1,5-bisphosphate <=> 3-Phospho-D-glycerate. D-Ribulose 1,5-bisphosphate + CO2 + H2O <=> 2 3-Phospho-D-glycerate (R00024, EC 4.1.1.39). Catalysed by ribulose-bisphosphate carboxylase large chain: BYI23_B014300; ribulose-bisphosphate carboxylase small chain: BYI23_B014310.
2. 3-Phospho-D-glycerate <=> 3-Phospho-D-glyceroyl phosphate. ATP + 3-Phospho-D-glycerate <=> ADP + 3-Phospho-D-glyceroyl phosphate (R01512, EC 2.7.2.3). Catalysed by phosphoglycerate kinase: BYI23_A004680.
3. 3-Phospho-D-glyceroyl phosphate <=> D-Glyceraldehyde 3-phosphate. D-Glyceraldehyde 3-phosphate + Orthophosphate + NAD+ <=> 3-Phospho-D-glyceroyl phosphate + NADH + H+ (R01061, EC 1.2.1.12). Catalysed by glyceraldehyde 3-phosphate dehydrogenase (phosphorylating): BYI23_A022110.
4. D-Glyceraldehyde 3-phosphate <=> Glycerone phosphate (R01015, EC 5.3.1.1). Catalysed by triosephosphate isomerase (TIM): BYI23_A017030.
5. D-Glyceraldehyde 3-phosphate + Glycerone phosphate <=> D-Fructose 1,6-bisphosphate. D-Fructose 1,6-bisphosphate <=> Glycerone phosphate + D-Glyceraldehyde 3-phosphate (R01068, EC 4.1.2.13). Catalysed by fructose-bisphosphate aldolase, class I: BYI23_D009890; fructose-bisphosphate aldolase, class II: BYI23_A004700, BYI23_B014360.
6. D-Fructose 1,6-bisphosphate <=> D-Fructose 6-phosphate. D-Fructose 1,6-bisphosphate + H2O <=> D-Fructose 6-phosphate + Orthophosphate (R00762, EC 3.1.3.11). Catalysed by fructose-1,6-bisphosphatase I / sedoheptulose-1,7-bisphosphatase: BYI23_B014330; fructose-1,6-bisphosphatase I: BYI23_A006740.
7. D-Fructose 6-phosphate + D-Glyceraldehyde 3-phosphate <=> D-Erythrose 4-phosphate + D-Xylulose 5-phosphate (R01067, EC 2.2.1.1). Catalysed by transketolase: BYI23_A011470, BYI23_A022120, BYI23_B014350, BYI23_C006640, BYI23_C006650, BYI23_C006690, BYI23_D007450, BYI23_D007460.
8. D-Erythrose 4-phosphate + Glycerone phosphate <=> Sedoheptulose 1,7-bisphosphate. Sedoheptulose 1,7-bisphosphate <=> Glycerone phosphate + D-Erythrose 4-phosphate (R01829, EC 4.1.2.13). Catalysed by fructose-bisphosphate aldolase, class I: BYI23_D009890; fructose-bisphosphate aldolase, class II: BYI23_A004700, BYI23_B014360.
9. From the product of step 7: D-Erythrose 4-phosphate + D-Fructose 6-phosphate <=> Sedoheptulose 7-phosphate + D-Glyceraldehyde 3-phosphate. Sedoheptulose 7-phosphate + D-Glyceraldehyde 3-phosphate <=> D-Erythrose 4-phosphate + D-Fructose 6-phosphate (R08575, EC 2.2.1.2). Catalysed by transaldolase: BYI23_A007970.
10. From the product of step 8: Sedoheptulose 1,7-bisphosphate <=> Sedoheptulose 7-phosphate. Sedoheptulose 1,7-bisphosphate + H2O <=> Sedoheptulose 7-phosphate + Orthophosphate (R01845, EC 3.1.3.11, 3.1.3.37). Catalysed by fructose-1,6-bisphosphatase I / sedoheptulose-1,7-bisphosphatase: BYI23_B014330.
11. Sedoheptulose 7-phosphate + D-Glyceraldehyde 3-phosphate <=> D-Ribose 5-phosphate + D-Xylulose 5-phosphate (R01641, EC 2.2.1.1). Catalysed by transketolase: BYI23_A011470, BYI23_A022120, BYI23_B014350, BYI23_C006640, BYI23_C006650, BYI23_C006690, BYI23_D007450, BYI23_D007460.
12. D-Ribose 5-phosphate <=> D-Ribulose 5-phosphate (R01056, EC 5.3.1.6). Catalysed by ribose 5-phosphate isomerase A: BYI23_A016000.
13. From the product of step 11: D-Xylulose 5-phosphate <=> D-Ribulose 5-phosphate. D-Ribulose 5-phosphate <=> D-Xylulose 5-phosphate (R01529, EC 5.1.3.1). Catalysed by ribulose-phosphate 3-epimerase: BYI23_A023110.
14. D-Ribulose 5-phosphate <=> D-Ribulose 1,5-bisphosphate. ATP + D-Ribulose 5-phosphate <=> ADP + D-Ribulose 1,5-bisphosphate (R01523, EC 2.7.1.19). Catalysed by phosphoribulokinase: BYI23_B014340.

Tetrahydrofolate biosynthesis, GTP => THF (module M00126, complete in this genome):
1. GTP <=> Formamidopyrimidine nucleoside triphosphate. GTP + H2O <=> Formamidopyrimidine nucleoside triphosphate (R00428, EC 3.5.4.16). Catalysed by GTP cyclohydrolase IA: BYI23_B002720; GTP cyclohydrolase IB: BYI23_B011140.
2. Formamidopyrimidine nucleoside triphosphate <=> 2,5-Diaminopyrimidine nucleoside triphosphate. Formamidopyrimidine nucleoside triphosphate + H2O <=> 2,5-Diaminopyrimidine nucleoside triphosphate + Formate (R05046, EC 3.5.4.16). Catalysed by GTP cyclohydrolase IA: BYI23_B002720; GTP cyclohydrolase IB: BYI23_B011140.
3. 2,5-Diaminopyrimidine nucleoside triphosphate <=> 2,5-Diamino-6-(5'-triphosphoryl-3',4'-trihydroxy-2'-oxopentyl)-amino-4-oxopyrimidine (R05048, EC 3.5.4.16). Catalysed by GTP cyclohydrolase IA: BYI23_B002720; GTP cyclohydrolase IB: BYI23_B011140.
4. 2,5-Diamino-6-(5'-triphosphoryl-3',4'-trihydroxy-2'-oxopentyl)-amino-4-oxopyrimidine <=> 7,8-Dihydroneopterin 3'-triphosphate. 7,8-Dihydroneopterin 3'-triphosphate + H2O <=> 2,5-Diamino-6-(5'-triphosphoryl-3',4'-trihydroxy-2'-oxopentyl)-amino-4-oxopyrimidine (R04639, EC 3.5.4.16). Catalysed by GTP cyclohydrolase IA: BYI23_B002720; GTP cyclohydrolase IB: BYI23_B011140.
5. 7,8-Dihydroneopterin 3'-triphosphate <=> Dihydroneopterin phosphate. 7,8-Dihydroneopterin 3'-triphosphate + H2O <=> Dihydroneopterin phosphate + Diphosphate (R04638, EC 3.6.1.67). Catalysed by dihydroneopterin triphosphate diphosphatase: BYI23_A003040.
6. Dihydroneopterin phosphate <=> 7,8-Dihydroneopterin. Reaction R04621. No gene is listed for this step.
Alternative to steps 5-6: 7,8-Dihydroneopterin 3'-triphosphate <=> 7,8-Dihydroneopterin. 7,8-Dihydroneopterin 3'-triphosphate + 3 H2O <=> 7,8-Dihydroneopterin + 3 Orthophosphate (R04620, EC 3.1.3.1). Catalysed by alkaline phosphatase D: BYI23_B013460.
7. 7,8-Dihydroneopterin <=> 6-(Hydroxymethyl)-7,8-dihydropterin. 7,8-Dihydroneopterin <=> Glycolaldehyde + 6-(Hydroxymethyl)-7,8-dihydropterin (R03504, EC 4.1.2.25). Catalysed by 7,8-dihydroneopterin aldolase/epimerase/oxygenase: BYI23_A025580, BYI23_B012760, BYI23_B014420.
8. 6-(Hydroxymethyl)-7,8-dihydropterin <=> 6-Hydroxymethyl-7,8-dihydropterin diphosphate. ATP + 6-(Hydroxymethyl)-7,8-dihydropterin <=> AMP + 6-Hydroxymethyl-7,8-dihydropterin diphosphate (R03503, EC 2.7.6.3). Catalysed by 2-amino-4-hydroxy-6-hydroxymethyldihydropteridine diphosphokinase: BYI23_A004250.
9. From the product of step 7: 6-(Hydroxymethyl)-7,8-dihydropterin <=> Dihydropteroate. 6-(Hydroxymethyl)-7,8-dihydropterin + 4-Aminobenzoate <=> Dihydropteroate + H2O (R03066, EC 2.5.1.15). Catalysed by dihydropteroate synthase: BYI23_A018600.
10. From the product of step 8: 6-Hydroxymethyl-7,8-dihydropterin diphosphate <=> Dihydropteroate. 6-Hydroxymethyl-7,8-dihydropterin diphosphate + 4-Aminobenzoate <=> Diphosphate + Dihydropteroate (R03067, EC 2.5.1.15). Catalysed by dihydropteroate synthase: BYI23_A018600.
11. Dihydropteroate <=> Dihydrofolate. ATP + Dihydropteroate + L-Glutamate <=> ADP + Orthophosphate + Dihydrofolate (R02237, EC 6.3.2.12, 6.3.2.17). Catalysed by dihydrofolate synthase / folylpolyglutamate synthase: folC (BYI23_B011680).
12. Dihydrofolate <=> Tetrahydrofolate. Tetrahydrofolate + NAD+ <=> Dihydrofolate + NADH + H+ (R00936, EC 1.5.1.3). Catalysed by dihydrofolate reductase: BYI23_A019500. Alternatively: Tetrahydrofolate + NADP+ <=> Dihydrofolate + NADPH + H+ (R00939, EC 1.5.1.3). Catalysed by dihydrofolate reductase: BYI23_A019500.

Citrate cycle (TCA cycle, Krebs cycle) (module M00009, complete in this genome):
1. Acetyl-CoA + Oxaloacetate <=> Citrate. Citrate + CoA <=> Acetyl-CoA + H2O + Oxaloacetate (R00351, EC 2.3.3.1, 2.3.3.5). Catalysed by citrate synthase: BYI23_B011820, BYI23_C005420, BYI23_C006780, BYI23_D008740; 2-methylcitrate synthase: BYI23_B009450, BYI23_B011910.
2. Citrate <=> Isocitrate. Citrate <=> cis-Aconitate + H2O (R01325, EC 4.2.1.3). Catalysed by aconitate hydratase: BYI23_B011940; aconitate hydratase 2 / 2-methylisocitrate dehydratase: BYI23_C008500. Then: Isocitrate <=> cis-Aconitate + H2O (R01900, EC 4.2.1.3). Catalysed by aconitate hydratase: BYI23_B011940; aconitate hydratase 2 / 2-methylisocitrate dehydratase: BYI23_C008500. Alternatively: Citrate <=> Isocitrate (R01324, EC 4.2.1.3). Catalysed by aconitate hydratase: BYI23_B011940; aconitate hydratase 2 / 2-methylisocitrate dehydratase: BYI23_C008500.
3. Isocitrate <=> 2-Oxoglutarate. Isocitrate + NADP+ <=> Oxalosuccinate + NADPH + H+ (R01899, EC 1.1.1.42). Catalysed by isocitrate dehydrogenase: BYI23_A005350, BYI23_B013880. Then: Oxalosuccinate <=> 2-Oxoglutarate + CO2 (R00268, EC 1.1.1.42). Catalysed by isocitrate dehydrogenase: BYI23_A005350, BYI23_B013880. Alternatively: Isocitrate + NADP+ <=> 2-Oxoglutarate + CO2 + NADPH + H+ (R00267, EC 1.1.1.42). Catalysed by isocitrate dehydrogenase: BYI23_A005350, BYI23_B013880.
4. 2-Oxoglutarate + Enzyme N6-(lipoyl)lysine => [Dihydrolipoyllysine-residue succinyltransferase] S-succinyldihydrolipoyllysine. 2-Oxoglutarate + Thiamin diphosphate <=> 3-Carboxy-1-hydroxypropyl-ThPP + CO2 (R00621, EC 1.2.4.2). Catalysed by 2-oxoglutarate dehydrogenase E1 component: BYI23_A016190, BYI23_B002030. Then: 3-Carboxy-1-hydroxypropyl-ThPP + Enzyme N6-(lipoyl)lysine <=> [Dihydrolipoyllysine-residue succinyltransferase] S-succinyldihydrolipoyllysine + Thiamin diphosphate (R03316, EC 1.2.4.2). Catalysed by 2-oxoglutarate dehydrogenase E1 component: BYI23_A016190, BYI23_B002030. Alternatively: 2-Oxoglutarate + Enzyme N6-(lipoyl)lysine <=> [Dihydrolipoyllysine-residue succinyltransferase] S-succinyldihydrolipoyllysine + CO2 (R01700, EC 1.2.4.2). Catalysed by 2-oxoglutarate dehydrogenase E1 component: BYI23_A016190, BYI23_B002030.
5. [Dihydrolipoyllysine-residue succinyltransferase] S-succinyldihydrolipoyllysine => Succinyl-CoA + Enzyme N6-(dihydrolipoyl)lysine. Succinyl-CoA + Enzyme N6-(dihydrolipoyl)lysine <=> CoA + [Dihydrolipoyllysine-residue succinyltransferase] S-succinyldihydrolipoyllysine (R02570, EC 2.3.1.61). Catalysed by 2-oxoglutarate dehydrogenase E2 component (dihydrolipoamide succinyltransferase): BYI23_A016180.
6. Enzyme N6-(dihydrolipoyl)lysine <=> Enzyme N6-(lipoyl)lysine. Enzyme N6-(dihydrolipoyl)lysine + NAD+ <=> Enzyme N6-(lipoyl)lysine + NADH + H+ (R07618, EC 1.8.1.4). Catalysed by dihydrolipoyl dehydrogenase: BYI23_A009060, BYI23_A016170, BYI23_B007170, BYI23_B014740, BYI23_D010890.
7. Succinyl-CoA <=> Succinate. ATP + Succinate + CoA <=> ADP + Orthophosphate + Succinyl-CoA (R00405, EC 6.2.1.5). Catalysed by succinyl-CoA synthetase alpha subunit: BYI23_A004530, BYI23_B010430; succinyl-CoA synthetase beta subunit: BYI23_A004520, BYI23_B010420. Alternatively: Succinyl-CoA + Acetate <=> Acetyl-CoA + Succinate (R10343, EC 2.8.3.18). Catalysed by succinyl-CoA:acetate CoA-transferase: BYI23_B008460.
8. Succinate <=> Fumarate. Quinone + Succinate <=> Hydroquinone + Fumarate (R02164, EC 1.3.5.1). Catalysed by succinate dehydrogenase flavoprotein subunit: BYI23_B011850, BYI23_C009820; succinate dehydrogenase iron-sulfur subunit: BYI23_B011840, BYI23_C009810; succinate dehydrogenase cytochrome b subunit: BYI23_B011870, BYI23_C009840; succinate dehydrogenase membrane anchor subunit: BYI23_B011860, BYI23_C009830.
9. Fumarate <=> (S)-Malate. (S)-Malate <=> Fumarate + H2O (R01082, EC 4.2.1.2). Catalysed by fumarate hydratase, class I: BYI23_A009310; fumarate hydratase, class II: BYI23_A019430, BYI23_B002440.
10. (S)-Malate <=> Oxaloacetate. (S)-Malate + NAD+ <=> Oxaloacetate + NADH + H+ (R00342, EC 1.1.1.37). Catalysed by malate dehydrogenase: BYI23_B011890.

De novo purine biosynthesis, PRPP + glutamine => IMP (module M00048, complete in this genome):
1. 5-Phospho-alpha-D-ribose 1-diphosphate + L-Glutamine <=> 5-Phosphoribosylamine. 5-Phosphoribosylamine + Diphosphate + L-Glutamate <=> L-Glutamine + 5-Phospho-alpha-D-ribose 1-diphosphate + H2O (R01072, EC 2.4.2.14). Catalysed by amidophosphoribosyltransferase: BYI23_B011650.
2. 5-Phosphoribosylamine <=> 5'-Phosphoribosylglycinamide. ATP + 5-Phosphoribosylamine + Glycine <=> ADP + Orthophosphate + 5'-Phosphoribosylglycinamide (R04144, EC 6.3.4.13). Catalysed by phosphoribosylamine---glycine ligase: BYI23_A008360.
3. 5'-Phosphoribosylglycinamide <=> 5'-Phosphoribosyl-N-formylglycinamide. 10-Formyltetrahydrofolate + 5'-Phosphoribosylglycinamide <=> Tetrahydrofolate + 5'-Phosphoribosyl-N-formylglycinamide (R04325, EC 2.1.2.2). Catalysed by phosphoribosylglycinamide formyltransferase 1: BYI23_A005450. Alternatively: Formate + ATP + 5'-Phosphoribosylglycinamide <=> ADP + Orthophosphate + 5'-Phosphoribosyl-N-formylglycinamide (R06974, EC 6.3.1.21). Catalysed by phosphoribosylglycinamide formyltransferase 2: BYI23_A008190.
4. 5'-Phosphoribosyl-N-formylglycinamide <=> 2-(Formamido)-N1-(5'-phosphoribosyl)acetamidine. ATP + 5'-Phosphoribosyl-N-formylglycinamide + L-Glutamine + H2O <=> ADP + Orthophosphate + 2-(Formamido)-N1-(5'-phosphoribosyl)acetamidine + L-Glutamate (R04463, EC 6.3.5.3). Catalysed by phosphoribosylformylglycinamidine synthase: BYI23_A012250.
5. 2-(Formamido)-N1-(5'-phosphoribosyl)acetamidine <=> Aminoimidazole ribotide. ATP + 2-(Formamido)-N1-(5'-phosphoribosyl)acetamidine <=> ADP + Orthophosphate + Aminoimidazole ribotide (R04208, EC 6.3.3.1). Catalysed by phosphoribosylformylglycinamidine cyclo-ligase: BYI23_A004290.
